Organism: Saccharomyces cerevisiae
Category: Metabolite Pathway / Metabolic

Summary:
The biosynthesis of cardiolipin (CL) begins in the endoplasmic reticulum. Glycerone phosphate interacts with an NADPH resulting in the release of NADP and glycerol 3-phosphate. Glycerol 3-phosphate reacts with glycerol-3-phosphate O-acyltransferase resulting in the release of 1-acyl-sn-glycerol 3-phosphate (lysophosphatidic acid or LysoPA). The resulting compound reacts with an acyl-CoA via lysophosphatidate acyltransferase, resulting in the release of a phosphatidic acid (PA or 1,2-diacyl-sn-glycerol 3-phosphate). Phosphatidic acid is transported to the mitochondrial outer membrane. Once in, it gets transported into the mitochondrial inner membrane. The phosphatidic acid reacts with cytidine triphosphate through a phosphatidate cytidyltransferase resulting in the release of a CDP-diacylglycerol (CDP-DG). The resulting compound reacts with a glycerol 3-phosphate through a CDP-diacylglycerol-glycerol-3-phosphate 3-phosphatidyltransferase resulting in the release of cytidine monophosphate and phosphatidylglycerophosphate (PGP). PGP reacts with phosphatidylglycerophosphatase GEP4 resulting in the release of phosphatidylglycerol (PG). PG reacts with a CDP-DG through a cardiolipin synthase resulting in the release of CL and cytidine monophosphate. Cardiolipin remodelling begins with the removal of an acyl chain to form 1-monolysocardiolipin (1-MLCL) via the lipase Cld1p. This is followed by the enzyme Taz1p transferring an acyl chain from a phospholipid (e.g. phosphatidylcholine) to reform cardiolipin.

Reactions:
1. Hydrogen Ion + Glycerone phosphate + NADPH => NADP + Glycerol 3-phosphate
2. (2E)-Hexadecenoyl-CoA + Glycerol 3-phosphate => Coenzyme A + 1-palmitoylglycerol 3-phosphate; enzyme: Glycerol-3-phosphate O-acyltransferase (GPT2, SCT1)
3. Palmityl-CoA + 1-palmitoylglycerol 3-phosphate => Coenzyme A + PA(10:0/12:0); enzyme: oleoyl-CoA: lysophosphatidate acyltransferase (LOA1, ALE1, TGL4, SLC1, TGL5)
4. Transport: PA(10:0/12:0) [Endoplasmic Reticulum] => PA(10:0/12:0) [Mitochondrial Outer Membrane]; transporter: ERMES COMPLEX (MMM1, MDM12, MDM10, MDM34)
5. Transport: PA(10:0/12:0) [Mitochondrial Outer Membrane] => PA(10:0/12:0) [Inner Membrane]; transporter: Ups1/Mdm35p heterodimer (UPS1, MDM35)
6. PA(10:0/12:0) + Cytidine triphosphate + Hydrogen Ion => CDP-DG(10:0/12:0) + Pyrophosphate; enzyme: Phosphatidate cytidylyltransferase (CDS1, TAM41); EC 2.7.7.41
7. CDP-DG(10:0/12:0) + Glycerol 3-phosphate => Cytidine monophosphate + PGP(16:0/16:0) + Hydrogen Ion; enzyme: CDP-diacylglycerol--glycerol-3-phosphate 3-phosphatidyltransferase (PGS1); EC 2.7.8.5
8. Water + PGP(16:0/16:0) => PG(16:0/16:0) + Phosphate; enzyme: Phosphatidylglycerophosphatase GEP4, mitochondrial (GEP4); EC 3.1.3.27
9. PG(16:0/16:0) + CDP-DG(20:1(11Z)/26:0) => Cytidine monophosphate + Hydrogen Ion + CL(10:0/12:0/20:1(11Z)/26:0); enzyme: Cardiolipin synthase (CMP-forming) (CRD1); EC 2.7.8.41
10. CL(10:0/12:0/20:1(11Z)/26:0) => CL(10:0/12:0/20:1(11Z)/26:0) (the change is not specified)
11. CL(10:0/12:0/20:1(11Z)/26:0) => 1-MLCL(0:0/16:0/16:0/16:0); enzyme: lipase Cldp1 (CENPK1137D_3078)
12. 1-MLCL(0:0/16:0/16:0/16:0) => 2-MLCL(10:0/12:0/20:1(11Z)/0:0)
13. 2-MLCL(10:0/12:0/20:1(11Z)/0:0) => 2-MLCL(10:0/12:0/20:1(11Z)/0:0) (the change is not specified)
14. 2-MLCL(10:0/12:0/20:1(11Z)/0:0) => CL(10:0/12:0/20:1(11Z)/26:0); enzyme: transacylase Taz1p (CENPK1137D_1833)

Proteins:
Glycerol-3-phosphate O-acyltransferase 2 (GPT2, P36148); Glycerol-3-phosphate O-acyltransferase 1 (SCT1, P32784); acyl-CoA:lyso-phospholipid acyltransferase (ALE1, Q08548); Probable 1-acyl-sn-glycerol-3-phosphate acyltransferase (SLC1, P33333); Lipase 4 (TGL4, P36165); Lysophosphatidic acid:oleoyl-CoA acyltransferase 1 (LOA1, Q06508); Lipase 5 (TGL5, Q12043); CDP-diacylglycerol--glycerol-3-phosphate 3-phosphatidyltransferase (PGS1, P25578); Phosphatidate cytidylyltransferase, mitochondrial (TAM41, P53230); Phosphatidylglycerophosphatase GEP4, mitochondrial (GEP4, P38812); Protein UPS1, mitochondrial (UPS1, Q05776); Mitochondrial distribution and morphology protein 34 (MDM34, P53083); Phosphatidate cytidylyltransferase (CDS1, P38221); Mitochondrial distribution and morphology protein 35 (MDM35, O60200); Maintenance of mitochondrial morphology protein 1 (MMM1, P41800); Mitochondrial distribution and morphology protein 10 (MDM10, P18409); Mitochondrial distribution and morphology protein 12 (MDM12, Q92328); Cardiolipin synthase (CMP-forming) (CRD1, Q07560); lipase Cldp1 (CENPK1137D_3078, N1P9W4); transacylase Taz1p (CENPK1137D_1833, N1NWI7)

Metabolites:
(2E)-Hexadecenoyl-CoA; 1-MLCL(0:0/16:0/16:0/16:0); 1-palmitoylglycerol 3-phosphate; 2-MLCL(10:0/12:0/20:1(11Z)/0:0); CDP-DG(10:0/12:0); CDP-DG(20:1(11Z)/26:0); CL(10:0/12:0/20:1(11Z)/26:0); Coenzyme A; Cytidine monophosphate; Cytidine triphosphate; Glycerol 3-phosphate; Glycerone phosphate; Hydrogen Ion; NADP; NADPH; PA(10:0/12:0); PG(16:0/16:0); PGP(16:0/16:0); Palmityl-CoA; Phosphate; Pyrophosphate; Water

References:
PMID 8196651, PMID 7961476, PMID 15210723, PMID 7476212, PMID 8789261, PMID 9169874, PMID 11544256, PMID 8196765, PMID 24374639, PMID 7608137, PMID 1332308, PMID 8972579, PMID 8203164

Pathway: Cardiolipin Biosynthesis CL(10:0/12:0/20:1(11Z)/26:0) (SMP0003122, PW003920)